A KEGG organism pathway
Organism: Actinomyces sp. oral taxon 897 (Prokaryotes > Bacteria > Actinomycetota > Actinomyces)
The steps and any description are KEGG's general ones. This genome's genes are matched to them by orthology.

## Reactions
L-Selenocysteine => L-Alanine + Hydrogen selenide. L-Selenocysteine + Reduced acceptor <=> Hydrogen selenide + L-Alanine + Acceptor (R03599, EC 4.4.1.16). Catalysed by cysteine desulfurase / selenocysteine lyase: C3V41_02445.
L-Selenocysteine => L-Selenocystathionine. O-Phosphorylhomoserine + L-Selenocysteine <=> L-Selenocystathionine + Orthophosphate (R04944, EC 2.5.1.48). Catalysed by cystathionine gamma-synthase: C3V41_08520.
L-Selenocystathionine => Selenohomocysteine. L-Selenocystathionine + H2O <=> Selenohomocysteine + Ammonia + Pyruvate (R04941, EC 4.4.1.13). Catalysed by cysteine-S-conjugate beta-lyase: C3V41_08515, C3V41_04955.
Selenohomocysteine => L-Selenomethionine. Selenohomocysteine + 5-Methyltetrahydropteroyltri-L-glutamate <=> L-Selenomethionine + Tetrahydropteroyltri-L-glutamate (R09365, EC 2.1.1.14). Catalysed by 5-methyltetrahydropteroyltriglutamate--homocysteine methyltransferase: C3V41_11695.
L-Selenomethionine => Selenomethionyl-tRNA(Met). ATP + L-Selenomethionine + tRNA(Met) <=> AMP + Diphosphate + Selenomethionyl-tRNA(Met) (R04773, EC 6.1.1.10). Catalysed by methionyl-tRNA synthetase: C3V41_08220.
L-Selenocysteine => L-Selenocystathionine. O-Succinyl-L-homoserine + L-Selenocysteine <=> L-Selenocystathionine + Succinate (R04946, EC 2.5.1.48). Catalysed by cystathionine gamma-synthase: C3V41_08520.
Selenite => Hydrogen selenide. Hydrogen selenide + 3 NADP+ + 3 H2O <=> Selenite + 3 NADPH + 5 H+ (R03596, EC 1.8.1.9). Catalysed by thioredoxin reductase (NADPH): trxB (C3V41_09290).
Methylselenic acid => Methaneselenol. 2 NADPH + 2 H+ + Methylselenic acid <=> 2 NADP+ + 2 H2O + Methaneselenol (R09372, EC 1.8.1.9). Catalysed by thioredoxin reductase (NADPH): trxB.

This pathway is Selenocompound metabolism - Actinomyces sp. oral taxon 897.
KEGG pathway acto00450
Class: Metabolism > Metabolism of other amino acids
